Path2Models BMID000000142779: Fatty acid elongation
Organism: Helicobacter pylori (strain F57)
1 reaction and 1 gene.
The model assigns no subsystems; reactions are grouped by the KEGG pathway of their KEGG reaction, so a group may be only a fragment of its pathway. Arrows are two-way because the pipeline did not curate directions.

1. butanoyl-CoA:acetyl-CoA C-butanoyltransferase, EC 2.3.1.155, 2.3.1.16, 2.3.1.9
   CoA + 3-oxohexanoyl-CoA <-> acetyl-CoA(4-) + butanoyl-CoA  (intracellular)
   Genes: HPF57_0715